Pathway: Nucleotide excision repair - Klebsiella michiganensis HKOPL1
KEGG pathway koy03420
Organism: Klebsiella michiganensis HKOPL1 (Prokaryotes > Bacteria > Enterobacteria > Klebsiella)
Derived from the reference map by orthology, which does not show that the pathway is active here.
Class: Genetic Information Processing > Replication and repair

Nucleotide excision repair (NER) is a mechanism to recognize and repair bulky DNA damage caused by compounds, environmental carcinogens, and exposure to UV-light. In humans hereditary defects in the NER pathway are linked to at least three diseases: xeroderma pigmentosum (XP), Cockayne syndrome (CS), and trichothiodystrophy (TTD). The repair of damaged DNA involves at least 30 polypeptides within two different sub-pathways of NER known as transcription-coupled repair (TCR-NER) and global genome repair (GGR-NER). TCR refers to the expedited repair of lesions located in the actively transcribed strand of genes by RNA polymerase II (RNAP II). In GGR-NER the first step of damage recognition involves XPC-hHR23B complex together with XPE complex (in prokaryotes, uvrAB complex). The following steps of GGR-NER and TCR-NER are similar.

Genes
  J415_20135: transcription-repair coupling factor [K03723; EC 5.6.2.4]
  uvrA (J415_01405): excinuclease ABC subunit A [K03701]
  J415_22590: excinuclease ABC subunit B [K03702]
  uvrC (J415_13525): excinuclease ABC subunit C [K03703]
  uvrD (J415_02060): DNA-dependent helicase II [K03657; EC 5.6.2.4]
  J415_02880: DNA polymerase I [K02335; EC 2.7.7.7]
  ligB (J415_03765): NAD-dependent DNA ligase LigB [K01972; EC 6.5.1.2]
  ligA (J415_10810): NAD-dependent DNA ligase LigA [K01972; EC 6.5.1.2]
